One subsystem of workspaceFinalTests12thSep (franciscozorrilla/Chalmers-iGEM2018), a genome-scale metabolic model of an organism or community that the file does not name: 92 reactions and 25 genes.

- 3-oxodecanoyl-CoA + CoA => acetyl-CoA + octanoyl-CoA in the system. acetyl-CoA C-acyltransferase (octanoyl-CoA) (EC 2.3.1.16), encoded by KQC43355.1. Reaction included by getModelFromHomology
- 2 acetyl-CoA => acetoacetyl-CoA + CoA in the system. acetyl-CoA C-acetyltransferase (EC 2.3.1.9), encoded by KQC40596.1. Reaction included by getModelFromHomology
- acetoacetyl-CoA + CoA => 2 acetyl-CoA in the system. acetyl-CoA C-acyltransferase (acetyl-CoA) (EC 2.3.1.16), encoded by KQC43355.1. Reaction included by getModelFromHomology
- acetyl-CoA + ATP + bicarbonate => ADP + H+ + malonyl-CoA + phosphate in the system. acetyl-Coa carboxylase (EC 6.3.4.14, 6.4.1.2), encoded by (KQC45092.1 and KQC41338.1) or KQC41338.1 or KQC41957.1. Reaction included by getModelFromHomology
- malonyl-CoA + ACP1 <=> carboxyacetyl-ACP + CoA in the system. malonyl-CoA-ACP transacylase (EC 2.3.1.39), encoded by KQC42800.1 and KQC40945.1. Reaction included by getModelFromHomology
- acetyl-ACP + carboxyacetyl-ACP + H+ => CO2 + ACP1 + acetoacetyl-ACP in the system. B-ketoacyl-ACP synthase (acetoacetyl-ACP) (EC 2.3.1.41), encoded by KQC44375.1 and KQC42800.1. Reaction included by getModelFromHomology
- H+ + NADPH + acetoacetyl-ACP => NADP(+) + 3-hydroxybutanoyl-ACP in the system. 3-oxoacyl-ACP reductase (3-hydroxybutanoyl-ACP) (EC 1.1.1.100), encoded by KQC42680.1. Reaction included by getModelFromHomology
- carboxyacetyl-ACP + H+ + butanoyl-ACP => CO2 + ACP1 + 3-oxo-hexanoyl-ACP in the system. B-ketoacyl-ACP synthase (3-oxo-hexanoyl-ACP) (EC 2.3.1.41), encoded by KQC44375.1 and KQC42800.1. Reaction included by getModelFromHomology
- H+ + NADPH + 3-oxo-hexanoyl-ACP => NADP(+) + 3-hydroxyhexanoyl-ACP in the system. 3-oxoacyl-ACP reductase (3-hydroxyhexanoyl-ACP) (EC 1.1.1.100), encoded by KQC42680.1. Reaction included by getModelFromHomology
- carboxyacetyl-ACP + H+ + hexanoyl-ACP => CO2 + ACP1 + 3-oxo-octanoyl-ACP in the system. B-ketoacyl-ACP synthase (3-oxo-octanoyl-ACP) (EC 2.3.1.41), encoded by KQC44375.1 and KQC42800.1. Reaction included by getModelFromHomology
- H+ + NADPH + 3-oxo-octanoyl-ACP => NADP(+) + 3-hydroxyoctanoyl-ACP in the system. 3-oxoacyl-ACP reductase (3-hydroxyoctanoyl-ACP) (EC 1.1.1.100), encoded by KQC42680.1. Reaction included by getModelFromHomology
- acetyl-CoA + 21 H+ + 7 malonyl-CoA + 14 NADPH => 7 CO2 + 7 CoA + 7 H2O + 14 NADP(+) + palmitoyl-CoA in the system. fatty-acyl-CoA synthase (n-C16:0CoA) (EC 2.3.1.86), encoded by KQC42790.1 and KQC40410.1. Reaction included by getModelFromHomology
- oxygen + palmitoyl-CoA => hexadec-2-enoyl-CoA + hydrogen peroxide in the system. acyl-CoA oxidase (hexadecanoyl-CoA) (EC 1.3.3.6), encoded by KQC44054.1. Reaction included by getModelFromHomology
- ATP + CoA + palmitate <=> AMP + diphosphate + palmitoyl-CoA in the system. fatty-acid--CoA ligase (hexadecanoate) (EC 6.2.1.3), encoded by KQC40859.1 or KQC41996.1 or KQC43218.1 or KQC44326.1. Reaction included by getModelFromHomology
- H+ + malonyl-CoA + palmitoyl-CoA => 3-oxooctadecanoyl-CoA + CO2 + CoA in the system. elongase II (3-oxooctadecanoyl-CoA) (EC 2.3.1.199), encoded by KQC42449.1 or KQC43145.1 or KQC45241.1. Reaction included by getModelFromHomology
- 3-oxooctadecanoyl-CoA + CoA => acetyl-CoA + palmitoyl-CoA in the system. acetyl-CoA C-acyltransferase (palmitoyl-CoA) (EC 2.3.1.16), encoded by KQC43355.1. Reaction included by getModelFromHomology
- acetyl-CoA + 24 H+ + 8 malonyl-CoA + 16 NADPH => 8 CO2 + 8 CoA + 8 H2O + 16 NADP(+) + stearoyl-CoA in the system. fatty-acyl-CoA synthase (n-C18:0CoA) (EC 2.3.1.86), encoded by KQC42790.1 and KQC40410.1. Reaction included by getModelFromHomology
- oxygen + stearoyl-CoA => hydrogen peroxide + trans-octadec-2-enoyl-CoA in the system. acyl-CoA oxidase (octadecanoyl-CoA) (EC 1.3.3.6), encoded by KQC44054.1. Reaction included by getModelFromHomology
- 3-hydroxyoctadecanoyl-CoA <=> H2O + trans-octadec-2-enoyl-CoA in the system. B-hydroxyacyl-CoA dehydratase (trans-octadec-2-enoyl-CoA) (EC 4.2.1.134), encoded by KQC43059.1. Reaction included by getModelFromHomology
- H+ + NADPH + trans-octadec-2-enoyl-CoA => NADP(+) + stearoyl-CoA in the system. trans-2-enoyl-CoA reductase (n-C18:0CoA) (EC 1.3.1.93), encoded by KQC44979.1. Reaction included by getModelFromHomology
- H+ + malonyl-CoA + stearoyl-CoA => CO2 + CoA + 3-oxoicosanoyl-CoA in the system. elongase II or III (3-oxoicosanoyl-CoA) (EC 2.3.1.199), encoded by KQC42449.1 or KQC43145.1 or KQC45241.1. Reaction included by getModelFromHomology
- H+ + NADPH + 3-oxoicosanoyl-CoA => NADP(+) + 3-hydroxyicosanoyl-CoA in the system. B-ketoacyl-CoA reductase (3-hydroxyicosanoyl-CoA) (EC 1.1.1.330), encoded by KQC45565.1. Reaction included by getModelFromHomology
- 3-hydroxyicosanoyl-CoA <=> H2O + trans-icos-2-enoyl-CoA in the system. B-hydroxyacyl-CoA dehydratase (trans-icos-2-enoyl-CoA) (EC 4.2.1.134), encoded by KQC43059.1. Reaction included by getModelFromHomology
- H+ + NADPH + trans-icos-2-enoyl-CoA => NADP(+) + icosanoyl-CoA in the system. trans-2-enoyl-CoA reductase (n-C20:0CoA) (EC 1.3.1.93), encoded by KQC44979.1. Reaction included by getModelFromHomology
- H+ + malonyl-CoA + icosanoyl-CoA => CO2 + CoA + 3-oxodocosanoyl-CoA in the system. elongase II or III (3-oxodocosanoyl-CoA) (EC 2.3.1.199), encoded by KQC42449.1 or KQC43145.1 or KQC45241.1. Reaction included by getModelFromHomology
- H+ + NADPH + 3-oxodocosanoyl-CoA => NADP(+) + 3-hydroxydocosanoyl-CoA in the system. B-ketoacyl-CoA reductase (3-hydroxydocosanoyl-CoA) (EC 1.1.1.330), encoded by KQC45565.1. Reaction included by getModelFromHomology
- 3-hydroxydocosanoyl-CoA <=> H2O + trans-docos-2-enoyl-CoA in the system. B-hydroxyacyl-CoA dehydratase (trans-docos-2-enoyl-CoA) (EC 4.2.1.134), encoded by KQC43059.1. Reaction included by getModelFromHomology
- H+ + NADPH + trans-docos-2-enoyl-CoA => NADP(+) + docosanoyl-CoA in the system. trans-2-enoyl-CoA reductase (n-C22:0CoA) (EC 1.3.1.93), encoded by KQC44979.1. Reaction included by getModelFromHomology
- H+ + malonyl-CoA + docosanoyl-CoA => CO2 + CoA + 3-oxotetracosanoyl-CoA in the system. elongase II or III (3-oxotetracosanoyl-CoA) (EC 2.3.1.199), encoded by KQC42449.1 or KQC43145.1 or KQC45241.1. Reaction included by getModelFromHomology
- H+ + NADPH + 3-oxotetracosanoyl-CoA => NADP(+) + 3-hydroxytetracosanoyl-CoA in the system. B-ketoacyl-CoA reductase (3-hydroxytetracosanoyl-CoA) (EC 1.1.1.330), encoded by KQC45565.1. Reaction included by getModelFromHomology
- 3-hydroxytetracosanoyl-CoA <=> H2O + trans-tetracos-2-enoyl-CoA in the system. B-hydroxyacyl-CoA dehydratase (trans-tetracos-2-enoyl-CoA) (EC 4.2.1.134), encoded by KQC43059.1. Reaction included by getModelFromHomology
- H+ + NADPH + trans-tetracos-2-enoyl-CoA => NADP(+) + tetracosanoyl-CoA in the system. trans-2-enoyl-CoA reductase (n-C24:0CoA) (EC 1.3.1.93), encoded by KQC44979.1. Reaction included by getModelFromHomology
- H+ + malonyl-CoA + tetracosanoyl-CoA => 3-oxohexacosanoyl-CoA + CO2 + CoA in the system. elongase III (3-oxohexacosanoyl-CoA) (EC 2.3.1.199), encoded by KQC42449.1 or KQC43145.1 or KQC45241.1. Reaction included by getModelFromHomology
- 3-oxohexacosanoyl-CoA + CoA => acetyl-CoA + tetracosanoyl-CoA in the system. acetyl-CoA C-acyltransferase (tetracosanoyl-CoA) (EC 2.3.1.16), encoded by KQC43355.1. Reaction included by getModelFromHomology
- ATP + CoA + lignoceric acid <=> AMP + diphosphate + tetracosanoyl-CoA in the system. fatty-acid--CoA ligase (lignoceric acid), cell envelope (EC 6.2.1.3), encoded by KQC40859.1 or KQC41996.1 or KQC43218.1 or KQC45457.1. Reaction included by getModelFromHomology
- oxygen + tetracosanoyl-CoA => hydrogen peroxide + trans-tetracos-2-enoyl-CoA in the system. acyl-CoA oxidase (tetracosanoyl-CoA) (EC 1.3.3.6), encoded by KQC44054.1. Reaction included by getModelFromHomology
- 3-oxohexacosanoyl-CoA + H+ + NADPH => (S)-3-hydroxyhexacosanoyl-CoA + NADP(+) in the system. B-ketoacyl-CoA reductase ((S)-3-hydroxyhexacosanoyl-CoA) (EC 1.1.1.330), encoded by KQC45565.1. Reaction included by getModelFromHomology
- (S)-3-hydroxyhexacosanoyl-CoA <=> H2O + trans-hexacos-2-enoyl-CoA in the system. B-hydroxyacyl-CoA dehydratase (trans-hexacos-2-enoyl-CoA) (EC 4.2.1.134), encoded by KQC43059.1. Reaction included by getModelFromHomology
- H+ + NADPH + trans-hexacos-2-enoyl-CoA => hexacosanoyl-CoA + NADP(+) in the system. trans-2-enoyl-CoA reductase (n-C26:0CoA) (EC 1.3.1.93), encoded by KQC44979.1. Reaction included by getModelFromHomology
- hexacosanoyl-CoA + oxygen => hydrogen peroxide + trans-hexacos-2-enoyl-CoA in the system. acyl-CoA oxidase (hexacosanoyl-CoA) (EC 1.3.3.6), encoded by KQC44054.1. Reaction included by getModelFromHomology
- ATP + cerotic acid + CoA <=> AMP + diphosphate + hexacosanoyl-CoA in the system. fatty-acid--CoA ligase (cerotic acid), cell envelope (EC 6.2.1.3), encoded by KQC40859.1 or KQC41996.1 or KQC43218.1 or KQC45457.1. Reaction included by getModelFromHomology
- CoA + 3-oxotetracosanoyl-CoA => acetyl-CoA + docosanoyl-CoA in the system. acetyl-CoA C-acyltransferase (docosanoyl-CoA) (EC 2.3.1.16), encoded by KQC43355.1. Reaction included by getModelFromHomology
- ATP + CoA + behenate <=> AMP + diphosphate + docosanoyl-CoA in the system. fatty-acid--CoA ligase (behenate), cell envelope (EC 6.2.1.3), encoded by KQC40859.1 or KQC41996.1 or KQC43218.1 or KQC45457.1. Reaction included by getModelFromHomology
- oxygen + docosanoyl-CoA => hydrogen peroxide + trans-docos-2-enoyl-CoA in the system. acyl-CoA oxidase (docosanoyl-CoA) (EC 1.3.3.6), encoded by KQC44054.1. Reaction included by getModelFromHomology
- CoA + 3-oxodocosanoyl-CoA => acetyl-CoA + icosanoyl-CoA in the system. acetyl-CoA C-acyltransferase (icosanoyl-CoA) (EC 2.3.1.16), encoded by KQC43355.1. Reaction included by getModelFromHomology
- ATP + CoA + arachidate <=> AMP + diphosphate + icosanoyl-CoA in the system. fatty-acid--CoA ligase (arachidate), cell envelope (EC 6.2.1.3), encoded by KQC40859.1 or KQC41996.1 or KQC43218.1. Reaction included by getModelFromHomology
- oxygen + icosanoyl-CoA => hydrogen peroxide + trans-icos-2-enoyl-CoA in the system. acyl-CoA oxidase (icosanoyl-CoA) (EC 1.3.3.6), encoded by KQC44054.1. Reaction included by getModelFromHomology
- CoA + 3-oxoicosanoyl-CoA => acetyl-CoA + stearoyl-CoA in the system. acetyl-CoA C-acyltransferase (stearoyl-CoA) (EC 2.3.1.16), encoded by KQC43355.1. Reaction included by getModelFromHomology
- H+ + NADH + oxygen + stearoyl-CoA => 2 H2O + NAD + oleoyl-CoA in the system. stearoyl-CoA desaturase (n-C18:0CoA -> n-C18:1CoA), ER membrane (EC 1.14.19.1), encoded by KQC43926.1. Reaction included by getModelFromHomology
- ATP + CoA + oleate <=> AMP + diphosphate + oleoyl-CoA in the system. fatty-acid--CoA ligase (octadecenoate), ER membrane (EC 6.2.1.3), encoded by KQC40859.1 or KQC41996.1 or KQC43218.1 or KQC44326.1. Reaction included by getModelFromHomology
- oleoyl-CoA + oxygen => hydrogen peroxide + trans-2,cis-9-octadecadienoyl-CoA in the system. acyl-CoA oxidase (oleoyl-CoA) (EC 1.3.3.6), encoded by KQC44054.1. Reaction included by getModelFromHomology
- ATP + CoA + stearate <=> AMP + diphosphate + stearoyl-CoA in the system. fatty-acid--CoA ligase (octadecanoate), ER membrane (EC 6.2.1.3), encoded by KQC40859.1 or KQC41996.1 or KQC43218.1 or KQC44326.1. Reaction included by getModelFromHomology
- H+ + NADH + oxygen + palmitoyl-CoA => 2 H2O + NAD + palmitoleoyl-CoA(4-) in the system. palmitoyl-CoA desaturase (n-C16:0CoA -> n-C16:1CoA), ER membrane (EC 1.14.19.1), encoded by KQC43926.1. Reaction included by getModelFromHomology
- ATP + CoA + palmitoleate <=> AMP + diphosphate + palmitoleoyl-CoA(4-) in the system. fatty-acid--CoA ligase (hexadecenoate), ER membrane (EC 6.2.1.3), encoded by KQC40859.1 or KQC41996.1 or KQC43218.1 or KQC44326.1. Reaction included by getModelFromHomology
- oxygen + palmitoleoyl-CoA(4-) => hydrogen peroxide + trans-2,cis-9-hexadecadienoyl-CoA in the system. acyl-CoA oxidase (palmitoleoyl-CoA) (EC 1.3.3.6), encoded by KQC44054.1. Reaction included by getModelFromHomology
- 3-oxooctadecanoyl-CoA + H+ + NADPH => 3-hydroxyoctadecanoyl-CoA + NADP(+) in the system. B-ketoacyl-CoA reductase (3-hydroxyoctadecanoyl-CoA) (EC 1.1.1.330), encoded by KQC45565.1. Reaction included by getModelFromHomology
- H+ + lauroyl-CoA + malonyl-CoA => 3-oxotetradecanoyl-CoA + CO2 + CoA in the system. elongase I (3-oxotetradecanoyl-CoA) (EC 2.3.1.199), encoded by KQC42449.1 or KQC43145.1 or KQC45241.1. Reaction included by getModelFromHomology
- 3-oxotetradecanoyl-CoA + CoA => acetyl-CoA + lauroyl-CoA in the system. acetyl-CoA C-acyltransferase (lauroyl-CoA) (EC 2.3.1.16), encoded by KQC43355.1. Reaction included by getModelFromHomology
- lauroyl-CoA + oxygen => hydrogen peroxide + trans-dodec-2-enoyl-CoA in the system. acyl-CoA oxidase (dodecanoyl-CoA) (EC 1.3.3.6), encoded by KQC44054.1. Reaction included by getModelFromHomology
- ATP + CoA + laurate <=> AMP + diphosphate + lauroyl-CoA in the system. fatty-acid--CoA ligase (dodecanoate) (EC 6.2.1.3), encoded by KQC40859.1 or KQC41996.1 or KQC43218.1 or KQC44326.1. Reaction included by getModelFromHomology
- 3-oxotetradecanoyl-CoA + H+ + NADPH => (S)-3-hydroxytetradecanoyl-CoA + NADP(+) in the system. B-ketoacyl-CoA reductase ((S)-3-hydroxytetradecanoyl-CoA) (EC 1.1.1.330), encoded by KQC45565.1. Reaction included by getModelFromHomology
- (S)-3-hydroxytetradecanoyl-CoA <=> H2O + trans-tetradec-2-enoyl-CoA in the system. B-hydroxyacyl-CoA dehydratase (trans-tetradec-2-enoyl-CoA) (EC 4.2.1.134), encoded by KQC43059.1. Reaction included by getModelFromHomology
- H+ + NADPH + trans-tetradec-2-enoyl-CoA => myristoyl-CoA + NADP(+) in the system. trans-2-enoyl-CoA reductase (n-C14:0CoA) (EC 1.3.1.93), encoded by KQC44979.1. Reaction included by getModelFromHomology
- myristoyl-CoA + oxygen => hydrogen peroxide + trans-tetradec-2-enoyl-CoA in the system. acyl-CoA oxidase (tetradecanoyl-CoA) (EC 1.3.3.6), encoded by KQC44054.1. Reaction included by getModelFromHomology
- ATP + CoA + myristate <=> AMP + diphosphate + myristoyl-CoA in the system. fatty-acid--CoA ligase (tetradecanoate) (EC 6.2.1.3), encoded by KQC40859.1 or KQC41996.1 or KQC43218.1 or KQC44326.1. Reaction included by getModelFromHomology
- H+ + malonyl-CoA + myristoyl-CoA => 3-oxopalmitoyl-CoA + CO2 + CoA in the system. elongase I (3-oxopalmitoyl-CoA) (EC 2.3.1.199), encoded by KQC42449.1 or KQC43145.1 or KQC45241.1. Reaction included by getModelFromHomology
- 3-oxopalmitoyl-CoA + CoA => acetyl-CoA + myristoyl-CoA in the system. acetyl-CoA C-acyltransferase (myristoyl-CoA) (EC 2.3.1.16), encoded by KQC43355.1. Reaction included by getModelFromHomology
- 3-oxopalmitoyl-CoA + H+ + NADPH => (S)-3-hydroxypalmitoyl-CoA + NADP(+) in the system. B-ketoacyl-CoA reductase ((S)-3-hydroxypalmitoyl-CoA) (EC 1.1.1.330), encoded by KQC45565.1. Reaction included by getModelFromHomology
- (S)-3-hydroxypalmitoyl-CoA <=> H2O + trans-hexadec-2-enoyl-CoA in the system. B-hydroxyacyl-CoA dehydratase (trans-hexadec-2-enoyl-CoA) (EC 4.2.1.134), encoded by KQC43059.1. Reaction included by getModelFromHomology
- H+ + NADPH + trans-hexadec-2-enoyl-CoA => NADP(+) + palmitoyl-CoA in the system. trans-2-enoyl-CoA reductase (n-C16:0CoA) (EC 1.3.1.93), encoded by KQC44979.1. Reaction included by getModelFromHomology
- ATP + CoA + octanoate <=> AMP + diphosphate + octanoyl-CoA in the system. fatty-acid--CoA ligase (octanoate) (EC 6.2.1.3), encoded by KQC44326.1. Reaction included by getModelFromHomology
- octanoyl-CoA + oxygen => hydrogen peroxide + trans-oct-2-enoyl-CoA in the system. acyl-CoA oxidase (octanoyl-CoA) (EC 1.3.3.6), encoded by KQC44054.1. Reaction included by getModelFromHomology
- 3-oxolauroyl-CoA + CoA => acetyl-CoA + decanoyl-CoA in the system. acetyl-CoA C-acyltransferase (decanoyl-CoA) (EC 2.3.1.16), encoded by KQC43355.1. Reaction included by getModelFromHomology
- decanoyl-CoA + oxygen => hydrogen peroxide + trans-dec-2-enoyl-CoA in the system. acyl-CoA oxidase (decanoyl-CoA) (EC 1.3.3.6), encoded by KQC44054.1. Reaction included by getModelFromHomology
- ATP + CoA + decanoate <=> AMP + decanoyl-CoA + diphosphate in the system. fatty-acid--CoA ligase (decanoate) (EC 6.2.1.3), encoded by KQC44326.1. Reaction included by getModelFromHomology
- H+ + NADPH + trans-but-2-enoyl-ACP => NADP(+) + butanoyl-ACP in the system. enoyl-ACP reductase (butanoyl-ACP) (EC 1.3.1.104), encoded by KQC45444.1. Reaction included by getModelFromHomology
- H+ + NADPH + trans-hex-2-enoyl-ACP => NADP(+) + hexanoyl-ACP in the system. enoyl-ACP reductase (hexanoyl-ACP) (EC 1.3.1.104), encoded by KQC45444.1. Reaction included by getModelFromHomology
- H+ + NADPH + trans-oct-2-enoyl-ACP => NADP(+) + octanoyl-ACP in the system. enoyl-ACP reductase (octanoyl-ACP) (EC 1.3.1.104), encoded by KQC45444.1. Reaction included by getModelFromHomology
- CoA + 3-oxohexanoyl-CoA => acetyl-CoA + butanoyl-CoA in the system. acetyl-CoA C-acyltransferase (butanoyl-CoA) (EC 2.3.1.16), encoded by KQC43355.1. Reaction included by getModelFromHomology
- oxygen + butanoyl-CoA => hydrogen peroxide + but-2-enoyl-CoA in the system. acyl-CoA oxidase (butanoyl-CoA) (EC 1.3.3.6), encoded by KQC44054.1. Reaction included by getModelFromHomology
- CoA + 3-oxooctanoyl-CoA => acetyl-CoA + hexanoyl-CoA in the system. acetyl-CoA C-acyltransferase (hexanoyl-CoA) (EC 2.3.1.16), encoded by KQC43355.1. Reaction included by getModelFromHomology
- oxygen + hexanoyl-CoA => hydrogen peroxide + trans-hex-2-enoyl-CoA in the system. acyl-CoA oxidase (hexanoyl-CoA) (EC 1.3.3.6), encoded by KQC44054.1. Reaction included by getModelFromHomology
- CoA + 3-oxo-cis-hexadec-9-enoyl-CoA => acetyl-CoA + cis-tetradec-7-enoyl-CoA in the system. acetyl-CoA C-acyltransferase (cis-tetradec-7-enoyl-CoA) (EC 2.3.1.16), encoded by KQC43355.1. Reaction included by getModelFromHomology
- oxygen + cis-tetradec-7-enoyl-CoA => hydrogen peroxide + trans-2,cis-7-tetradecadienoyl-CoA in the system. acyl-CoA oxidase (cis-tetradec-7-enoyl-CoA) (EC 1.3.3.6), encoded by KQC44054.1. Reaction included by getModelFromHomology
- CoA + 3-oxo-cis-tetradec-7-enoyl-CoA => acetyl-CoA + cis-dodec-5-enoyl-CoA in the system. acetyl-CoA C-acyltransferase (cis-dodec-5-enoyl-CoA) (EC 2.3.1.16), encoded by KQC43355.1. Reaction included by getModelFromHomology
- oxygen + cis-dodec-5-enoyl-CoA => hydrogen peroxide + trans-2,cis-5-dodecadienoyl-CoA in the system. acyl-CoA oxidase (cis-dodec-5-enoyl-CoA) (EC 1.3.3.6), encoded by KQC44054.1. Reaction included by getModelFromHomology
- CoA + 3-oxo-cis-dodec-5-enoyl-CoA => acetyl-CoA + cis-dec-3-enoyl-CoA in the system. acetyl-CoA C-acyltransferase (cis-dec-3-enoyl-CoA) (EC 2.3.1.16), encoded by KQC43355.1. Reaction included by getModelFromHomology
- CoA + 3-oxo-cis-octadec-9-enoyl-CoA => acetyl-CoA + cis-hexadec-7-enoyl-CoA in the system. acetyl-CoA C-acyltransferase (cis-hexadec-7-enoyl-CoA) (EC 2.3.1.16), encoded by KQC43355.1. Reaction included by getModelFromHomology
- oxygen + cis-hexadec-7-enoyl-CoA => hydrogen peroxide + trans-2,cis-7-hexadecadienoyl-CoA in the system. acyl-CoA oxidase (cis-hexadec-7-enoyl-CoA) (EC 1.3.3.6), encoded by KQC44054.1. Reaction included by getModelFromHomology
- CoA + 3-oxo-cis-hexadec-7-enoyl-CoA => acetyl-CoA + cis-tetradec-5-enoyl-CoA in the system. acetyl-CoA C-acyltransferase (cis-tetradec-5-enoyl-CoA) (EC 2.3.1.16), encoded by KQC43355.1. Reaction included by getModelFromHomology
- oxygen + cis-tetradec-5-enoyl-CoA => hydrogen peroxide + trans-2,cis-5-tetradecadienoyl-CoA in the system. acyl-CoA oxidase (cis-tetradec-5-enoyl-CoA) (EC 1.3.3.6), encoded by KQC44054.1. Reaction included by getModelFromHomology
- CoA + 3-oxo-cis-tetradec-5-enoyl-CoA => acetyl-CoA + cis-dodec-3-enoyl-CoA in the system. acetyl-CoA C-acyltransferase (cis-dodec-3-enoyl-CoA) (EC 2.3.1.16), encoded by KQC43355.1. Reaction included by getModelFromHomology

Subsystem: Fatty acid metabolism